Reactions with no subsystem in Komagataella phaffii GS115 (part 64 of 115)
Subsystem of modelPP_hLF (edkerk/pcSecYeastSpecies), a genome-scale metabolic model of Komagataella phaffii GS115. It holds 18092 reactions and 849 genes.

13004. r_PAS_chr3_0165_subunit_degradation
   529 H2O + 529 ATP + PAS_chr3_0165_subunit -> 529 H+ + 529 Phosphate + 21 L-Glutamine + 22 L-Glutamate + 529 ADP + 10 L-Methionine + 29 L-Serine + 24 L-Alanine + 36 L-Aspartate + 22 Glycine + 7 L-Asparagine + 13 L-Arginine + 2 L-Tryptophan + 34 L-Phenylalanine + 37 L-Lysine + 11 L-Tyrosine + 27 L-Threonine + 3 L-Cysteine + 28 L-Leucine + 11 L-Histidine + 24 L-Valine + 21 L-Proline + 26 L-Isoleucine  (cytoplasm)

13005. PAS_chr3_0166 folding into c
   PAS_chr3_0166_peptide -> PAS_chr3_0166_folding  (cytoplasm)

13006. PAS_chr3_0166 Misfolding
   PAS_chr3_0166_folding -> PAS_chr3_0166_misfolding  (cytoplasm)

13007. PAS_chr3_0166 Misfolding
   PAS_chr3_0166_misfolding -> PAS_chr3_0166_subunit  (cytoplasm)

13008. r_PAS_chr3_0166_subunit_degradation
   854 H2O + 854 ATP + PAS_chr3_0166_subunit -> 854 H+ + 854 Phosphate + 28 L-Glutamine + 46 L-Glutamate + 854 ADP + 19 L-Methionine + 37 L-Serine + 47 L-Alanine + 37 L-Aspartate + 41 Glycine + 26 L-Asparagine + 30 L-Arginine + 7 L-Tryptophan + 33 L-Phenylalanine + 51 L-Lysine + 27 L-Tyrosine + 32 L-Threonine + 2 L-Cysteine + 77 L-Leucine + 13 L-Histidine + 38 L-Valine + 26 L-Proline + 41 L-Isoleucine  (cytoplasm)

13009. PAS_chr3_0167 folding into c
   PAS_chr3_0167_peptide -> PAS_chr3_0167_folding  (cytoplasm)

13010. PAS_chr3_0167 Misfolding
   PAS_chr3_0167_folding -> PAS_chr3_0167_misfolding  (cytoplasm)

13011. PAS_chr3_0167 Misfolding
   PAS_chr3_0167_misfolding -> PAS_chr3_0167_subunit  (cytoplasm)

13012. r_PAS_chr3_0167_subunit_degradation
   267 H2O + 267 ATP + PAS_chr3_0167_subunit -> 267 H+ + 267 Phosphate + 7 L-Glutamine + 17 L-Glutamate + 267 ADP + 9 L-Methionine + 10 L-Serine + 16 L-Alanine + 15 L-Aspartate + 14 Glycine + 7 L-Asparagine + 15 L-Arginine + 4 L-Phenylalanine + 9 L-Lysine + 5 L-Tyrosine + 14 L-Threonine + 5 L-Cysteine + 21 L-Leucine + 4 L-Histidine + 13 L-Valine + 9 L-Proline + 13 L-Isoleucine  (cytoplasm)

13013. PAS_chr3_0177_Post_translation_PSTA_sec_RAC_complex
   PAS_chr3_0177_peptide -> PAS_chr3_0177_translocate_1  (cytoplasm)

13014. PAS_chr3_0177_Post_translation_PSTA_sec_Ssa1_Ydj1_Snl1_complex
   H2O + ATP + PAS_chr3_0177_translocate_1 -> H+ + Phosphate + ADP + PAS_chr3_0177_translocate_2  (cytoplasm)

13015. PAS_chr3_0177_Post_translation_PSTA_sec_SEC61SEC63C_complex
   PAS_chr3_0177_translocate_2 -> PAS_chr3_0177_translocate_3  (cytoplasm)

13016. PAS_chr3_0184 signal peptide recognition
   PAS_chr3_0184_peptide -> PAS_chr3_0184_translocate_1  (cytoplasm)

13017. PAS_chr3_0184 signal peptide recognition
   PAS_chr3_0184_translocate_1 -> PAS_chr3_0184_translocate_2  (cytoplasm)

13018. Biding of PAS_chr3_0184-SRPC-SRC to the translocator SEC61C SRCPC and SRC dissociation
   2 H2O + 2 GTP + PAS_chr3_0184_translocate_2 -> H+ + 2 Phosphate + 2 GDP + PAS_chr3_0184_translocate_3  (cytoplasm)

13019. Biding of PAS_chr3_0184-SRPC-SRC to the translocator SEC61C alternative SRCPC and SRC dissociation
   2 H2O + 2 GTP + PAS_chr3_0184_translocate_2 -> H+ + 2 Phosphate + 2 GDP + PAS_chr3_0184_translocate_3  (cytoplasm)

13020. PAS_chr3_0184_OG_EROG_Pmt2p_Pmt5p_Pmt1p_Pmt6p_Pmt4p_complex ER O-glycosylation
   Dolichyl phosphate D-mannose + PAS_chr3_0184 -> Dolichyl phosphate + PAS_chr3_0184_OG_M1  (endoplasmic reticulum)

13021. PAS_chr3_0184_OG_M1_ERNG_NG_OSTC_complex ER N-glycosylation
   (Glc)3(GlcNAc)2(Man)9(PP-Dol)1 + PAS_chr3_0184_OG_M1 -> Dolichyl phosphate + PAS_chr3_0184_OG_M1_G3M9  (endoplasmic reticulum)

13022. PAS_chr3_0184_OG_M1_ERNG_FLI_NG_Cwh41p_complex ER Glycan trimming I
   H2O + PAS_chr3_0184_OG_M1_G3M9 -> D-Glucose + PAS_chr3_0184_OG_M1_G2M9  (endoplasmic reticulum)

13023. PAS_chr3_0184_OG_M1_ERNG_FLII_NG_Rot2p_complex ER Glycan trimming II
   H2O + PAS_chr3_0184_OG_M1_G2M9 -> D-Glucose + PAS_chr3_0184_OG_M1_G1M9  (endoplasmic reticulum)

13024. PAS_chr3_0184_OG_M1_ERNG_FLIII_NG_Rot2p_complex ER Glycan trimming III
   H2O + PAS_chr3_0184_OG_M1_G1M9 -> D-Glucose + PAS_chr3_0184_OG_M1_M9  (endoplasmic reticulum)

13025. PAS_chr3_0184_OG_M1_ERNG_FLIV_NG_Mns1p_complex ER demanosylation I
   H2O + PAS_chr3_0184_OG_M1_M9 -> D-Mannose + PAS_chr3_0184_OG_M1_M8  (endoplasmic reticulum)

13026. PAS_chr3_0184_OG_M1_M8_COPII_TransM_ERGL1B_sec_Sec12p_Sar1p_Sec23p_Sec24p_Bet1p_Bos1p_complex Pre budding complex forming for soluble proteins
   H2O + GTP + PAS_chr3_0184_OG_M1_M8 -> Phosphate + H+ + GDP + PAS_chr3_0184_OG_M1_M8_COP_coated  (endoplasmic reticulum)

13027. PAS_chr3_0184_OG_M1_M8_COPII_TransM_ERGL1B_sec_Sec12p_Sar1p_Shl23p_Lst1p_Bet1p_Bos1p_complex Pre budding complex forming for soluble proteins
   H2O + GTP + PAS_chr3_0184_OG_M1_M8 -> Phosphate + H+ + GDP + PAS_chr3_0184_OG_M1_M8_COP_coated  (endoplasmic reticulum)

13028. PAS chr3 0184 OG M1 M9 ERAD misfold sec Kar2p complex
   12 ATP + 12 H2O + PAS_chr3_0184_OG_M1_M9 -> 12 ADP + 12 Phosphate + 12 H+ + PAS_chr3_0184_OG_M1_M9_misf  (endoplasmic reticulum)

13029. PAS chr3 0184 OG M1 M9 ERAD2B
   PAS_chr3_0184_OG_M1_M9_misf -> PAS_chr3_0184_OG_M1_M9_misf_G1  (endoplasmic reticulum)

13030. PAS_chr3_0184_OG_M1_M9_ER demanosylation_s_ERAD3A_sec_Mns1p_complex
   H2O + PAS_chr3_0184_OG_M1_M9_misf_G1 -> D-Mannose + PAS_chr3_0184_OG_M1_M9_misf_G2  (endoplasmic reticulum)

13031. PAS_chr3_0184_OG_M1_M9_ERNG_FL_NG_Htm1p_Pdi1P complex ER demanosylation
   H2O + PAS_chr3_0184_OG_M1_M9_misf_G2 -> D-Mannose + PAS_chr3_0184_OG_M1_M9_misf_G3  (endoplasmic reticulum)

13032. PAS chr3 0184 OG M1 M9 GPImisfoldII
   PAS_chr3_0184_OG_M1_M9_misf_G3 -> PAS_chr3_0184_OG_M1_M9_misf_G4  (endoplasmic reticulum)

13033. PAS_chr3_0184_OG_M1_M9_Survaliancecplx formation of misfoled protein_Yos9p_Hrd3p_Hrd1p_Usa1p_Der1p
   PAS_chr3_0184_OG_M1_M9_misf_G4 -> PAS_chr3_0184_OG_M1_M9_misf_G5  (endoplasmic reticulum)

13034. PAS chr3 0184 OG M1 M9 cycle accumulation
   PAS_chr3_0184_OG_M1_M9_misf -> PAS_chr3_0184_OG_M1_M9_misf2  (endoplasmic reticulum)

13035. PAS chr3 0184 OG M1 M9 cycle accumulation sec acc kar2p complex
   120 ATP + 120 H2O + PAS_chr3_0184_OG_M1_M9_misf2 -> 120 ADP + 120 Phosphate + 120 H+ + PAS_chr3_0184_OG_M1_M9_misfolding_acc  (endoplasmic reticulum)

13036. PAS_chr3_0188 folding into c
   PAS_chr3_0188_peptide -> PAS_chr3_0188_folding  (cytoplasm)

13037. PAS_chr3_0188 Misfolding
   PAS_chr3_0188_folding -> PAS_chr3_0188_misfolding  (cytoplasm)

13038. PAS_chr3_0188 Misfolding
   PAS_chr3_0188_misfolding -> PAS_chr3_0188_subunit  (cytoplasm)

13039. r_PAS_chr3_0188_subunit_degradation
   728 H2O + 728 ATP + PAS_chr3_0188_subunit -> 728 H+ + 728 Phosphate + 22 L-Glutamine + 34 L-Glutamate + 728 ADP + 11 L-Methionine + 40 L-Serine + 45 L-Alanine + 30 L-Aspartate + 42 Glycine + 25 L-Asparagine + 18 L-Arginine + 6 L-Tryptophan + 28 L-Phenylalanine + 35 L-Lysine + 12 L-Tyrosine + 32 L-Threonine + 3 L-Cysteine + 53 L-Leucine + 12 L-Histidine + 46 L-Valine + 24 L-Proline + 43 L-Isoleucine  (cytoplasm)

13040. PAS_chr3_0198_Post_translation_PSTA_sec_RAC_complex
   PAS_chr3_0198_peptide -> PAS_chr3_0198_translocate_1  (cytoplasm)

13041. PAS_chr3_0198_Post_translation_PSTA_sec_Ssa1_Ydj1_Snl1_complex
   H2O + ATP + PAS_chr3_0198_translocate_1 -> H+ + Phosphate + ADP + PAS_chr3_0198_translocate_2  (cytoplasm)

13042. PAS_chr3_0198_Post_translation_PSTA_sec_SEC61SEC63C_complex
   PAS_chr3_0198_translocate_2 -> PAS_chr3_0198_translocate_3  (cytoplasm)

13043. PAS_chr3_0199 folding into c
   PAS_chr3_0199_peptide -> PAS_chr3_0199_folding  (cytoplasm)

13044. PAS_chr3_0199 Misfolding
   PAS_chr3_0199_folding -> PAS_chr3_0199_misfolding  (cytoplasm)

13045. PAS_chr3_0199 Misfolding
   PAS_chr3_0199_misfolding -> PAS_chr3_0199_subunit  (cytoplasm)

13046. r_PAS_chr3_0199_subunit_degradation
   687 H2O + 687 ATP + PAS_chr3_0199_subunit -> 687 H+ + 687 Phosphate + 20 L-Glutamine + 30 L-Glutamate + 687 ADP + 10 L-Methionine + 45 L-Serine + 28 L-Alanine + 35 L-Aspartate + 26 Glycine + 29 L-Asparagine + 25 L-Arginine + 6 L-Tryptophan + 23 L-Phenylalanine + 36 L-Lysine + 27 L-Tyrosine + 34 L-Threonine + 7 L-Cysteine + 52 L-Leucine + 11 L-Histidine + 27 L-Valine + 20 L-Proline + 39 L-Isoleucine  (cytoplasm)

13047. PAS_chr3_0215_Post_translation_PSTA_sec_RAC_complex
   PAS_chr3_0215_peptide -> PAS_chr3_0215_translocate_1  (cytoplasm)

13048. PAS_chr3_0215_Post_translation_PSTA_sec_Ssa1_Ydj1_Snl1_complex
   H2O + ATP + PAS_chr3_0215_translocate_1 -> H+ + Phosphate + ADP + PAS_chr3_0215_translocate_2  (cytoplasm)

13049. PAS_chr3_0215_Post_translation_PSTA_sec_SEC61SEC63C_complex
   PAS_chr3_0215_translocate_2 -> PAS_chr3_0215_translocate_3  (cytoplasm)

13050. PAS_chr3_0216 folding into c
   PAS_chr3_0216_peptide -> PAS_chr3_0216_folding  (cytoplasm)

13051. PAS_chr3_0216 Misfolding
   PAS_chr3_0216_folding -> PAS_chr3_0216_misfolding  (cytoplasm)

13052. PAS_chr3_0216 Misfolding
   PAS_chr3_0216_misfolding -> PAS_chr3_0216_subunit  (cytoplasm)

13053. r_PAS_chr3_0216_subunit_degradation
   539 H2O + 539 ATP + PAS_chr3_0216_subunit -> 539 H+ + 539 Phosphate + 11 L-Glutamine + 39 L-Glutamate + 539 ADP + 6 L-Methionine + 16 L-Serine + 34 L-Alanine + 22 L-Aspartate + 31 Glycine + 17 L-Asparagine + 21 L-Arginine + 4 L-Tryptophan + 22 L-Phenylalanine + 28 L-Lysine + 16 L-Tyrosine + 28 L-Threonine + 5 L-Cysteine + 33 L-Leucine + 5 L-Histidine + 34 L-Valine + 20 L-Proline + 24 L-Isoleucine  (cytoplasm)

13054. PAS_chr3_0218_Post_translation_PSTA_sec_RAC_complex
   PAS_chr3_0218_peptide -> PAS_chr3_0218_translocate_1  (cytoplasm)

13055. PAS_chr3_0218_Post_translation_PSTA_sec_Ssa1_Ydj1_Snl1_complex
   H2O + ATP + PAS_chr3_0218_translocate_1 -> H+ + Phosphate + ADP + PAS_chr3_0218_translocate_2  (cytoplasm)

13056. PAS_chr3_0218_Post_translation_PSTA_sec_SEC61SEC63C_complex
   PAS_chr3_0218_translocate_2 -> PAS_chr3_0218_translocate_3  (cytoplasm)

13057. PAS_chr3_0222_Post_translation_PSTA_sec_RAC_complex
   PAS_chr3_0222_peptide -> PAS_chr3_0222_translocate_1  (cytoplasm)

13058. PAS_chr3_0222_Post_translation_PSTA_sec_Ssa1_Ydj1_Snl1_complex
   H2O + ATP + PAS_chr3_0222_translocate_1 -> H+ + Phosphate + ADP + PAS_chr3_0222_translocate_2  (cytoplasm)

13059. PAS_chr3_0222_Post_translation_PSTA_sec_SEC61SEC63C_complex
   PAS_chr3_0222_translocate_2 -> PAS_chr3_0222_translocate_3  (cytoplasm)

13060. PAS_chr3_0222_OG_EROG_Pmt2p_Pmt5p_Pmt1p_Pmt6p_Pmt4p_complex ER O-glycosylation
   Dolichyl phosphate D-mannose + PAS_chr3_0222 -> Dolichyl phosphate + PAS_chr3_0222_OG_M1  (endoplasmic reticulum)

13061. PAS chr3 0222 OG M1 ERAD misfold sec Kar2p complex
   6 ATP + 6 H2O + PAS_chr3_0222_OG_M1 -> 6 ADP + 6 Phosphate + 6 H+ + PAS_chr3_0222_OG_M1_misf  (endoplasmic reticulum)

13062. PAS chr3 0222 OG M1 ERAD2B
   PAS_chr3_0222_OG_M1_misf -> PAS_chr3_0222_OG_M1_misf_G1  (endoplasmic reticulum)

13063. PAS_chr3_0222_OG_M1_ER no real function3
   PAS_chr3_0222_OG_M1_misf_G1 -> PAS_chr3_0222_OG_M1_misf_G2  (endoplasmic reticulum)

13064. PAS_chr3_0222_OG_M1_ER no real function4
   PAS_chr3_0222_OG_M1_misf_G2 -> PAS_chr3_0222_OG_M1_misf_G3  (endoplasmic reticulum)

13065. PAS chr3 0222 OG M1 GPImisfoldII
   PAS_chr3_0222_OG_M1_misf_G3 -> PAS_chr3_0222_OG_M1_misf_G4  (endoplasmic reticulum)

13066. PAS chr3 0222 OG M1 sec Ubc6p Ubc7p Hrd1p Hrd3p Der1p complex
   PAS_chr3_0222_OG_M1_misf_G4 -> PAS_chr3_0222_OG_M1_misf_G5  (endoplasmic reticulum)

13067. PAS chr3 0222 OG M1 ERADM2 sec Ubc6p Ubc7p Doa10p complex
   PAS_chr3_0222_OG_M1_misf_G4 -> PAS_chr3_0222_OG_M1_misf_G5  (endoplasmic reticulum)

13068. PAS chr3 0222 OG M1 cycle accumulation
   PAS_chr3_0222_OG_M1_misf -> PAS_chr3_0222_OG_M1_misf2  (endoplasmic reticulum)

13069. PAS chr3 0222 OG M1 cycle accumulation sec acc kar2p complex
   60 ATP + 60 H2O + PAS_chr3_0222_OG_M1_misf2 -> 60 ADP + 60 Phosphate + 60 H+ + PAS_chr3_0222_OG_M1_misfolding_acc  (endoplasmic reticulum)

13070. PAS_chr3_0222_OG_M1_COPII_TransM_ERGL1B_sec_Sec12p_Sar1p_Sec23p_Sec24p_Bet1p_Bos1p_complex Pre budding complex forming for soluble proteins
   H2O + GTP + PAS_chr3_0222_OG_M1 -> Phosphate + H+ + GDP + PAS_chr3_0222_OG_M1_COP_coated  (endoplasmic reticulum)

13071. PAS_chr3_0222_OG_M1_COPII_TransM_ERGL1B_sec_Sec12p_Sar1p_Shl23p_Lst1p_Bet1p_Bos1p_complex Pre budding complex forming for soluble proteins
   H2O + GTP + PAS_chr3_0222_OG_M1 -> Phosphate + H+ + GDP + PAS_chr3_0222_OG_M1_COP_coated  (endoplasmic reticulum)

13072. PAS_chr3_0230 folding into c
   PAS_chr3_0230_peptide -> PAS_chr3_0230_folding  (cytoplasm)

13073. PAS_chr3_0230 Misfolding
   PAS_chr3_0230_folding -> PAS_chr3_0230_misfolding  (cytoplasm)

13074. PAS_chr3_0230 Misfolding
   PAS_chr3_0230_misfolding -> PAS_chr3_0230_subunit  (cytoplasm)

13075. r_PAS_chr3_0230_subunit_degradation
   854 H2O + 854 ATP + PAS_chr3_0230_subunit -> 854 H+ + 854 Phosphate + 20 L-Glutamine + 52 L-Glutamate + 854 ADP + 9 L-Methionine + 45 L-Serine + 63 L-Alanine + 48 L-Aspartate + 62 Glycine + 30 L-Asparagine + 28 L-Arginine + L-Tryptophan + 31 L-Phenylalanine + 52 L-Lysine + 11 L-Tyrosine + 42 L-Threonine + 3 L-Cysteine + 45 L-Leucine + 7 L-Histidine + 38 L-Valine + 28 L-Proline + 43 L-Isoleucine  (cytoplasm)

13076. PAS_chr3_0236_Post_translation_PSTA_sec_RAC_complex
   PAS_chr3_0236_peptide -> PAS_chr3_0236_translocate_1  (cytoplasm)

13077. PAS_chr3_0236_Post_translation_PSTA_sec_Ssa1_Ydj1_Snl1_complex
   H2O + ATP + PAS_chr3_0236_translocate_1 -> H+ + Phosphate + ADP + PAS_chr3_0236_translocate_2  (cytoplasm)

13078. PAS_chr3_0236_Post_translation_PSTA_sec_SEC61SEC63C_complex
   PAS_chr3_0236_translocate_2 -> PAS_chr3_0236_translocate_3  (cytoplasm)

13079. PAS_chr3_0252_Post_translation_PSTA_sec_RAC_complex
   PAS_chr3_0252_peptide -> PAS_chr3_0252_translocate_1  (cytoplasm)

13080. PAS_chr3_0252_Post_translation_PSTA_sec_Ssa1_Ydj1_Snl1_complex
   H2O + ATP + PAS_chr3_0252_translocate_1 -> H+ + Phosphate + ADP + PAS_chr3_0252_translocate_2  (cytoplasm)

13081. PAS_chr3_0252_Post_translation_PSTA_sec_SEC61SEC63C_complex
   PAS_chr3_0252_translocate_2 -> PAS_chr3_0252_translocate_3  (cytoplasm)

13082. PAS_chr3_0252_ERNG_NG_OSTC_complex ER N-glycosylation
   (Glc)3(GlcNAc)2(Man)9(PP-Dol)1 + PAS_chr3_0252 -> Dolichyl phosphate + PAS_chr3_0252_G3M9  (endoplasmic reticulum)

13083. PAS_chr3_0252_ERNG_FLI_NG_Cwh41p_complex ER Glycan trimming I
   H2O + PAS_chr3_0252_G3M9 -> D-Glucose + PAS_chr3_0252_G2M9  (endoplasmic reticulum)

13084. PAS_chr3_0252_ERNG_FLII_NG_Rot2p_complex ER Glycan trimming II
   H2O + PAS_chr3_0252_G2M9 -> D-Glucose + PAS_chr3_0252_G1M9  (endoplasmic reticulum)

13085. PAS_chr3_0252_ERNG_FLIII_NG_Rot2p_complex ER Glycan trimming III
   H2O + PAS_chr3_0252_G1M9 -> D-Glucose + PAS_chr3_0252_M9  (endoplasmic reticulum)

13086. PAS_chr3_0252_ERNG_FLIV_NG_Mns1p_complex ER demanosylation I
   H2O + PAS_chr3_0252_M9 -> D-Mannose + PAS_chr3_0252_M8  (endoplasmic reticulum)

13087. PAS_chr3_0252_M8_COPII_TransM_ERGL1B_sec_Sec12p_Sar1p_Sec23p_Sec24p_Bet1p_Bos1p_complex Pre budding complex forming for soluble proteins
   H2O + GTP + PAS_chr3_0252_M8 -> Phosphate + H+ + GDP + PAS_chr3_0252_M8_COP_coated  (endoplasmic reticulum)

13088. PAS_chr3_0252_M8_COPII_TransM_ERGL1B_sec_Sec12p_Sar1p_Shl23p_Lst1p_Bet1p_Bos1p_complex Pre budding complex forming for soluble proteins
   H2O + GTP + PAS_chr3_0252_M8 -> Phosphate + H+ + GDP + PAS_chr3_0252_M8_COP_coated  (endoplasmic reticulum)

13089. PAS chr3 0252 M9 ERAD misfold sec Kar2p complex
   11 ATP + 11 H2O + PAS_chr3_0252_M9 -> 11 ADP + 11 Phosphate + 11 H+ + PAS_chr3_0252_M9_misf  (endoplasmic reticulum)

13090. PAS chr3 0252 M9 ERAD2B
   PAS_chr3_0252_M9_misf -> PAS_chr3_0252_M9_misf_G1  (endoplasmic reticulum)

13091. PAS_chr3_0252_M9_ER demanosylation_s_ERAD3A_sec_Mns1p_complex
   H2O + PAS_chr3_0252_M9_misf_G1 -> D-Mannose + PAS_chr3_0252_M9_misf_G2  (endoplasmic reticulum)

13092. PAS_chr3_0252_M9_ERNG_FL_NG_Htm1p_Pdi1P complex ER demanosylation
   H2O + PAS_chr3_0252_M9_misf_G2 -> D-Mannose + PAS_chr3_0252_M9_misf_G3  (endoplasmic reticulum)

13093. PAS chr3 0252 M9 GPImisfoldII
   PAS_chr3_0252_M9_misf_G3 -> PAS_chr3_0252_M9_misf_G4  (endoplasmic reticulum)

13094. PAS chr3 0252 M9 sec Ubc6p Ubc7p Hrd1p Hrd3p Der1p complex
   PAS_chr3_0252_M9_misf_G4 -> PAS_chr3_0252_M9_misf_G5  (endoplasmic reticulum)

13095. PAS chr3 0252 M9 ERADM2 sec Ubc6p Ubc7p Doa10p complex
   PAS_chr3_0252_M9_misf_G4 -> PAS_chr3_0252_M9_misf_G5  (endoplasmic reticulum)

13096. PAS chr3 0252 M9 cycle accumulation
   PAS_chr3_0252_M9_misf -> PAS_chr3_0252_M9_misf2  (endoplasmic reticulum)

13097. PAS chr3 0252 M9 cycle accumulation sec acc kar2p complex
   110 ATP + 110 H2O + PAS_chr3_0252_M9_misf2 -> 110 ADP + 110 Phosphate + 110 H+ + PAS_chr3_0252_M9_misfolding_acc  (endoplasmic reticulum)

13098. PAS_chr3_0253 folding into c
   PAS_chr3_0253_peptide -> PAS_chr3_0253_folding  (cytoplasm)

13099. PAS_chr3_0253 Misfolding
   PAS_chr3_0253_folding -> PAS_chr3_0253_misfolding  (cytoplasm)

13100. PAS_chr3_0253 Misfolding
   PAS_chr3_0253_misfolding -> PAS_chr3_0253_subunit  (cytoplasm)

13101. r_PAS_chr3_0253_subunit_degradation
   679 H2O + 679 ATP + PAS_chr3_0253_subunit -> 679 H+ + 679 Phosphate + 17 L-Glutamine + 33 L-Glutamate + 679 ADP + 11 L-Methionine + 35 L-Serine + 35 L-Alanine + 33 L-Aspartate + 36 Glycine + 28 L-Asparagine + 23 L-Arginine + 5 L-Tryptophan + 24 L-Phenylalanine + 33 L-Lysine + 15 L-Tyrosine + 27 L-Threonine + 5 L-Cysteine + 46 L-Leucine + 16 L-Histidine + 36 L-Valine + 33 L-Proline + 33 L-Isoleucine  (cytoplasm)

13102. PAS_chr3_0257 folding into c
   PAS_chr3_0257_peptide -> PAS_chr3_0257_folding  (cytoplasm)

13103. PAS_chr3_0257 Misfolding
   PAS_chr3_0257_folding -> PAS_chr3_0257_misfolding  (cytoplasm)

13104. PAS_chr3_0257 Misfolding
   PAS_chr3_0257_misfolding -> PAS_chr3_0257_subunit  (cytoplasm)

13105. r_PAS_chr3_0257_subunit_degradation
   326 H2O + 326 ATP + PAS_chr3_0257_subunit -> 326 H+ + 326 Phosphate + 14 L-Glutamine + 19 L-Glutamate + 326 ADP + 9 L-Methionine + 12 L-Serine + 17 L-Alanine + 17 L-Aspartate + 17 Glycine + 7 L-Asparagine + 13 L-Arginine + 2 L-Tryptophan + 4 L-Phenylalanine + 23 L-Lysine + 5 L-Tyrosine + 10 L-Threonine + 4 L-Cysteine + 25 L-Leucine + 5 L-Histidine + 16 L-Valine + 17 L-Proline + 16 L-Isoleucine  (cytoplasm)

13106. PAS_chr3_0262 folding into c
   PAS_chr3_0262_peptide -> PAS_chr3_0262_folding  (cytoplasm)

13107. PAS_chr3_0262 Misfolding
   PAS_chr3_0262_folding -> PAS_chr3_0262_misfolding  (cytoplasm)

13108. PAS_chr3_0262 Misfolding
   PAS_chr3_0262_misfolding -> PAS_chr3_0262_subunit  (cytoplasm)

13109. r_PAS_chr3_0262_subunit_degradation
   262 H2O + 262 ATP + PAS_chr3_0262_subunit -> 262 H+ + 262 Phosphate + 5 L-Glutamine + 14 L-Glutamate + 262 ADP + 6 L-Methionine + 11 L-Serine + 10 L-Alanine + 13 L-Aspartate + 13 Glycine + 10 L-Asparagine + 13 L-Arginine + 4 L-Tryptophan + 7 L-Phenylalanine + 12 L-Lysine + 6 L-Tyrosine + 11 L-Threonine + 3 L-Cysteine + 23 L-Leucine + 4 L-Histidine + 15 L-Valine + 10 L-Proline + 13 L-Isoleucine  (cytoplasm)

13110. PAS_chr3_0271_Post_translation_PSTA_sec_RAC_complex
   PAS_chr3_0271_peptide -> PAS_chr3_0271_translocate_1  (cytoplasm)

13111. PAS_chr3_0271_Post_translation_PSTA_sec_Ssa1_Ydj1_Snl1_complex
   H2O + ATP + PAS_chr3_0271_translocate_1 -> H+ + Phosphate + ADP + PAS_chr3_0271_translocate_2  (cytoplasm)

13112. PAS_chr3_0271_Post_translation_PSTA_sec_SEC61SEC63C_complex
   PAS_chr3_0271_translocate_2 -> PAS_chr3_0271_translocate_3  (cytoplasm)

13113. PAS_chr3_0277 folding into c
   PAS_chr3_0277_peptide -> PAS_chr3_0277_folding  (cytoplasm)

13114. PAS_chr3_0277 Misfolding
   PAS_chr3_0277_folding -> PAS_chr3_0277_misfolding  (cytoplasm)

13115. PAS_chr3_0277 Misfolding
   PAS_chr3_0277_misfolding -> PAS_chr3_0277_subunit  (cytoplasm)

13116. r_PAS_chr3_0277_subunit_degradation
   639 H2O + 639 ATP + PAS_chr3_0277_subunit -> 639 H+ + 639 Phosphate + 15 L-Glutamine + 30 L-Glutamate + 639 ADP + 8 L-Methionine + 26 L-Serine + 51 L-Alanine + 31 L-Aspartate + 47 Glycine + 22 L-Asparagine + 21 L-Arginine + 9 L-Tryptophan + 21 L-Phenylalanine + 32 L-Lysine + 15 L-Tyrosine + 17 L-Threonine + 5 L-Cysteine + 43 L-Leucine + 12 L-Histidine + 27 L-Valine + 20 L-Proline + 41 L-Isoleucine  (cytoplasm)

13117. PAS_chr3_0281 folding into c
   PAS_chr3_0281_peptide -> PAS_chr3_0281_folding  (cytoplasm)

13118. PAS_chr3_0281 Misfolding
   PAS_chr3_0281_folding -> PAS_chr3_0281_misfolding  (cytoplasm)

13119. PAS_chr3_0281 Misfolding
   PAS_chr3_0281_misfolding -> PAS_chr3_0281_subunit  (cytoplasm)

13120. r_PAS_chr3_0281_subunit_degradation
   258 H2O + 258 ATP + PAS_chr3_0281_subunit -> 258 H+ + 258 Phosphate + 5 L-Glutamine + 23 L-Glutamate + 258 ADP + 4 L-Methionine + 16 L-Serine + 14 L-Alanine + 16 L-Aspartate + 11 Glycine + 4 L-Asparagine + 13 L-Arginine + 5 L-Tryptophan + 6 L-Phenylalanine + 21 L-Lysine + 5 L-Tyrosine + 6 L-Threonine + 2 L-Cysteine + 15 L-Leucine + 7 L-Histidine + 9 L-Valine + 5 L-Proline + 13 L-Isoleucine  (cytoplasm)

13121. PAS_chr3_0282_Post_translation_PSTA_sec_RAC_complex
   PAS_chr3_0282_peptide -> PAS_chr3_0282_translocate_1  (cytoplasm)

13122. PAS_chr3_0282_Post_translation_PSTA_sec_Ssa1_Ydj1_Snl1_complex
   H2O + ATP + PAS_chr3_0282_translocate_1 -> H+ + Phosphate + ADP + PAS_chr3_0282_translocate_2  (cytoplasm)

13123. PAS_chr3_0282_Post_translation_PSTA_sec_SEC61SEC63C_complex
   PAS_chr3_0282_translocate_2 -> PAS_chr3_0282_translocate_3  (cytoplasm)

13124. PAS_chr3_0283 folding into c
   PAS_chr3_0283_peptide -> PAS_chr3_0283_folding  (cytoplasm)

13125. PAS_chr3_0283 Misfolding
   PAS_chr3_0283_folding -> PAS_chr3_0283_misfolding  (cytoplasm)

13126. PAS_chr3_0283 Misfolding
   PAS_chr3_0283_misfolding -> PAS_chr3_0283_subunit  (cytoplasm)

13127. r_PAS_chr3_0283_subunit_degradation
   726 H2O + 726 ATP + PAS_chr3_0283_subunit -> 726 H+ + 726 Phosphate + 15 L-Glutamine + 40 L-Glutamate + 726 ADP + 11 L-Methionine + 50 L-Serine + 34 L-Alanine + 34 L-Aspartate + 35 Glycine + 30 L-Asparagine + 20 L-Arginine + 13 L-Tryptophan + 15 L-Phenylalanine + 36 L-Lysine + 22 L-Tyrosine + 23 L-Threonine + 13 L-Cysteine + 47 L-Leucine + 6 L-Histidine + 47 L-Valine + 34 L-Proline + 35 L-Isoleucine  (cytoplasm)

13128. PAS_chr3_0285 folding into c
   PAS_chr3_0285_peptide -> PAS_chr3_0285_folding  (cytoplasm)

13129. PAS_chr3_0285 Misfolding
   PAS_chr3_0285_folding -> PAS_chr3_0285_misfolding  (cytoplasm)

13130. PAS_chr3_0285 Misfolding
   PAS_chr3_0285_misfolding -> PAS_chr3_0285_subunit  (cytoplasm)

13131. r_PAS_chr3_0285_subunit_degradation
   1046 H2O + 1046 ATP + PAS_chr3_0285_subunit -> 1046 H+ + 1046 Phosphate + 27 L-Glutamine + 70 L-Glutamate + 1046 ADP + 15 L-Methionine + 51 L-Serine + 36 L-Alanine + 49 L-Aspartate + 46 Glycine + 31 L-Asparagine + 42 L-Arginine + 9 L-Tryptophan + 30 L-Phenylalanine + 73 L-Lysine + 30 L-Tyrosine + 56 L-Threonine + 10 L-Cysteine + 64 L-Leucine + 19 L-Histidine + 56 L-Valine + 45 L-Proline + 47 L-Isoleucine  (cytoplasm)

13132. PAS_chr3_0291_Post_translation_PSTB_sec_Sgt2_Get4_Get5_complex
   PAS_chr3_0291_peptide -> PAS_chr3_0291_translocate_1  (cytoplasm)

13133. PAS_chr3_0291_Post_translation_PSTB_sec_Get3_complex
   H2O + ATP + PAS_chr3_0291_translocate_1 -> H+ + Phosphate + ADP + PAS_chr3_0291_translocate_2  (cytoplasm)

13134. PAS_chr3_0294 folding into c
   PAS_chr3_0294_peptide -> PAS_chr3_0294_folding  (cytoplasm)

13135. PAS_chr3_0294 Misfolding
   PAS_chr3_0294_folding -> PAS_chr3_0294_misfolding  (cytoplasm)

13136. PAS_chr3_0294 Misfolding
   PAS_chr3_0294_misfolding -> PAS_chr3_0294_subunit  (cytoplasm)

13137. r_PAS_chr3_0294_subunit_degradation
   586 H2O + 586 ATP + PAS_chr3_0294_subunit -> 586 H+ + 586 Phosphate + 18 L-Glutamine + 36 L-Glutamate + 586 ADP + 9 L-Methionine + 22 L-Serine + 28 L-Alanine + 27 L-Aspartate + 30 Glycine + 30 L-Asparagine + 25 L-Arginine + 2 L-Tryptophan + 11 L-Phenylalanine + 25 L-Lysine + 12 L-Tyrosine + 25 L-Threonine + 7 L-Cysteine + 42 L-Leucine + 9 L-Histidine + 39 L-Valine + 18 L-Proline + 37 L-Isoleucine  (cytoplasm)

13138. PAS_chr3_0305_Post_translation_PSTA_sec_RAC_complex
   PAS_chr3_0305_peptide -> PAS_chr3_0305_translocate_1  (cytoplasm)

13139. PAS_chr3_0305_Post_translation_PSTA_sec_Ssa1_Ydj1_Snl1_complex
   H2O + ATP + PAS_chr3_0305_translocate_1 -> H+ + Phosphate + ADP + PAS_chr3_0305_translocate_2  (cytoplasm)

13140. PAS_chr3_0305_Post_translation_PSTA_sec_SEC61SEC63C_complex
   PAS_chr3_0305_translocate_2 -> PAS_chr3_0305_translocate_3  (cytoplasm)

13141. PAS_chr3_0306_Post_translation_PSTA_sec_RAC_complex
   PAS_chr3_0306_peptide -> PAS_chr3_0306_translocate_1  (cytoplasm)

13142. PAS_chr3_0306_Post_translation_PSTA_sec_Ssa1_Ydj1_Snl1_complex
   H2O + ATP + PAS_chr3_0306_translocate_1 -> H+ + Phosphate + ADP + PAS_chr3_0306_translocate_2  (cytoplasm)

13143. PAS_chr3_0306_Post_translation_PSTA_sec_SEC61SEC63C_complex
   PAS_chr3_0306_translocate_2 -> PAS_chr3_0306_translocate_3  (cytoplasm)

13144. PAS_chr3_0317_Post_translation_PSTA_sec_RAC_complex
   PAS_chr3_0317_peptide -> PAS_chr3_0317_translocate_1  (cytoplasm)

13145. PAS_chr3_0317_Post_translation_PSTA_sec_Ssa1_Ydj1_Snl1_complex
   H2O + ATP + PAS_chr3_0317_translocate_1 -> H+ + Phosphate + ADP + PAS_chr3_0317_translocate_2  (cytoplasm)

13146. PAS_chr3_0317_Post_translation_PSTA_sec_SEC61SEC63C_complex
   PAS_chr3_0317_translocate_2 -> PAS_chr3_0317_translocate_3  (cytoplasm)

13147. PAS_chr3_0317_OG_EROG_Pmt2p_Pmt5p_Pmt1p_Pmt6p_Pmt4p_complex ER O-glycosylation
   2 Dolichyl phosphate D-mannose + PAS_chr3_0317 -> 2 Dolichyl phosphate + PAS_chr3_0317_OG_M1  (endoplasmic reticulum)

13148. PAS chr3 0317 OG M1 ERAD misfold sec Kar2p complex
   11 ATP + 11 H2O + PAS_chr3_0317_OG_M1 -> 11 ADP + 11 Phosphate + 11 H+ + PAS_chr3_0317_OG_M1_misf  (endoplasmic reticulum)

13149. PAS chr3 0317 OG M1 ERAD2B
   PAS_chr3_0317_OG_M1_misf -> PAS_chr3_0317_OG_M1_misf_G1  (endoplasmic reticulum)

13150. PAS_chr3_0317_OG_M1_ER no real function3
   PAS_chr3_0317_OG_M1_misf_G1 -> PAS_chr3_0317_OG_M1_misf_G2  (endoplasmic reticulum)

13151. PAS_chr3_0317_OG_M1_ER no real function4
   PAS_chr3_0317_OG_M1_misf_G2 -> PAS_chr3_0317_OG_M1_misf_G3  (endoplasmic reticulum)

13152. PAS chr3 0317 OG M1 GPImisfoldII
   PAS_chr3_0317_OG_M1_misf_G3 -> PAS_chr3_0317_OG_M1_misf_G4  (endoplasmic reticulum)

13153. PAS_chr3_0317_OG_M1_Survaliancecplx formation of misfoled protein_Yos9p_Hrd3p_Hrd1p_Usa1p_Der1p
   PAS_chr3_0317_OG_M1_misf_G4 -> PAS_chr3_0317_OG_M1_misf_G5  (endoplasmic reticulum)

13154. PAS chr3 0317 OG M1 cycle accumulation
   PAS_chr3_0317_OG_M1_misf -> PAS_chr3_0317_OG_M1_misf2  (endoplasmic reticulum)

13155. PAS chr3 0317 OG M1 cycle accumulation sec acc kar2p complex
   110 ATP + 110 H2O + PAS_chr3_0317_OG_M1_misf2 -> 110 ADP + 110 Phosphate + 110 H+ + PAS_chr3_0317_OG_M1_misfolding_acc  (endoplasmic reticulum)

13156. PAS_chr3_0317_OG_M1_s_COPII_normal_ERGL1A_sec_Sec12p_Sar1p_Sec23p_Sec24p_Erv29p_Bet1p_Bos1p_complex Pre budding complex forming for soluble proteins
   H2O + GTP + PAS_chr3_0317_OG_M1 -> Phosphate + H+ + GDP + PAS_chr3_0317_OG_M1_COP_coated  (endoplasmic reticulum)

13157. PAS_chr3_0317_OG_M1_s_COPII_normal_ERGL1A_sec_Sec12p_Sar1p_Shl23p_Lst1p_Erv29p_Bet1p_Bos1p_complex Pre budding complex forming for soluble proteins
   H2O + GTP + PAS_chr3_0317_OG_M1 -> Phosphate + H+ + GDP + PAS_chr3_0317_OG_M1_COP_coated  (endoplasmic reticulum)

13158. PAS_chr3_0330 folding into c
   PAS_chr3_0330_peptide -> PAS_chr3_0330_folding  (cytoplasm)

13159. PAS_chr3_0330 Misfolding
   PAS_chr3_0330_folding -> PAS_chr3_0330_misfolding  (cytoplasm)

13160. PAS_chr3_0330 Misfolding
   PAS_chr3_0330_misfolding -> PAS_chr3_0330_subunit  (cytoplasm)

13161. r_PAS_chr3_0330_subunit_degradation
   357 H2O + 357 ATP + PAS_chr3_0330_subunit -> 357 H+ + 357 Phosphate + 12 L-Glutamine + 20 L-Glutamate + 357 ADP + 4 L-Methionine + 17 L-Serine + 12 L-Alanine + 19 L-Aspartate + 19 Glycine + 17 L-Asparagine + 13 L-Arginine + 7 L-Tryptophan + 19 L-Phenylalanine + 16 L-Lysine + 13 L-Tyrosine + 14 L-Threonine + 4 L-Cysteine + 22 L-Leucine + 6 L-Histidine + 21 L-Valine + 9 L-Proline + 12 L-Isoleucine  (cytoplasm)

13162. PAS_chr3_0342 folding into c
   PAS_chr3_0342_peptide -> PAS_chr3_0342_folding  (cytoplasm)

13163. PAS_chr3_0342 Misfolding
   PAS_chr3_0342_folding -> PAS_chr3_0342_misfolding  (cytoplasm)

13164. PAS_chr3_0342 Misfolding
   PAS_chr3_0342_misfolding -> PAS_chr3_0342_subunit  (cytoplasm)

13165. r_PAS_chr3_0342_subunit_degradation
   985 H2O + 985 ATP + PAS_chr3_0342_subunit -> 985 H+ + 985 Phosphate + 29 L-Glutamine + 46 L-Glutamate + 985 ADP + 18 L-Methionine + 63 L-Serine + 45 L-Alanine + 45 L-Aspartate + 56 Glycine + 44 L-Asparagine + 35 L-Arginine + 3 L-Tryptophan + 41 L-Phenylalanine + 52 L-Lysine + 14 L-Tyrosine + 33 L-Threonine + 2 L-Cysteine + 74 L-Leucine + 15 L-Histidine + 51 L-Valine + 31 L-Proline + 62 L-Isoleucine  (cytoplasm)

13166. PAS_chr3_0349 folding into c
   PAS_chr3_0349_peptide -> PAS_chr3_0349_folding  (cytoplasm)

13167. PAS_chr3_0349 Misfolding
   PAS_chr3_0349_folding -> PAS_chr3_0349_misfolding  (cytoplasm)

13168. PAS_chr3_0349 Misfolding
   PAS_chr3_0349_misfolding -> PAS_chr3_0349_subunit  (cytoplasm)

13169. r_PAS_chr3_0349_subunit_degradation
   349 H2O + 349 ATP + PAS_chr3_0349_subunit -> 349 H+ + 349 Phosphate + 8 L-Glutamine + 20 L-Glutamate + 349 ADP + 4 L-Methionine + 17 L-Serine + 31 L-Alanine + 11 L-Aspartate + 24 Glycine + 10 L-Asparagine + 14 L-Arginine + L-Tryptophan + 7 L-Phenylalanine + 19 L-Lysine + 9 L-Tyrosine + 14 L-Threonine + L-Cysteine + 28 L-Leucine + 2 L-Histidine + 19 L-Valine + 8 L-Proline + 23 L-Isoleucine  (cytoplasm)

13170. PAS_chr3_0354 folding into c
   PAS_chr3_0354_peptide -> PAS_chr3_0354_folding  (cytoplasm)

13171. PAS_chr3_0354 Misfolding
   PAS_chr3_0354_folding -> PAS_chr3_0354_misfolding  (cytoplasm)

13172. PAS_chr3_0354 Misfolding
   PAS_chr3_0354_misfolding -> PAS_chr3_0354_subunit  (cytoplasm)

13173. r_PAS_chr3_0354_subunit_degradation
   704 H2O + 704 ATP + PAS_chr3_0354_subunit -> 704 H+ + 704 Phosphate + 23 L-Glutamine + 27 L-Glutamate + 704 ADP + 12 L-Methionine + 42 L-Serine + 28 L-Alanine + 24 L-Aspartate + 23 Glycine + 29 L-Asparagine + 29 L-Arginine + 7 L-Tryptophan + 24 L-Phenylalanine + 37 L-Lysine + 25 L-Tyrosine + 32 L-Threonine + 11 L-Cysteine + 65 L-Leucine + 20 L-Histidine + 31 L-Valine + 22 L-Proline + 32 L-Isoleucine  (cytoplasm)

13174. PAS_chr3_0357 signal peptide recognition
   PAS_chr3_0357_peptide -> PAS_chr3_0357_translocate_1  (cytoplasm)

13175. PAS_chr3_0357 signal peptide recognition
   PAS_chr3_0357_translocate_1 -> PAS_chr3_0357_translocate_2  (cytoplasm)

13176. Biding of PAS_chr3_0357-SRPC-SRC to the translocator SEC61C SRCPC and SRC dissociation
   2 H2O + 2 GTP + PAS_chr3_0357_translocate_2 -> H+ + 2 Phosphate + 2 GDP + PAS_chr3_0357_translocate_3  (cytoplasm)

13177. Biding of PAS_chr3_0357-SRPC-SRC to the translocator SEC61C alternative SRCPC and SRC dissociation
   2 H2O + 2 GTP + PAS_chr3_0357_translocate_2 -> H+ + 2 Phosphate + 2 GDP + PAS_chr3_0357_translocate_3  (cytoplasm)

13178. PAS_chr3_0357_ERNG_NG_OSTC_complex ER N-glycosylation
   2 (Glc)3(GlcNAc)2(Man)9(PP-Dol)1 + PAS_chr3_0357 -> 2 Dolichyl phosphate + PAS_chr3_0357_G3M9  (endoplasmic reticulum)

13179. PAS_chr3_0357_ERNG_FLI_NG_Cwh41p_complex ER Glycan trimming I
   2 H2O + PAS_chr3_0357_G3M9 -> 2 D-Glucose + PAS_chr3_0357_G2M9  (endoplasmic reticulum)

13180. PAS_chr3_0357_ERNG_FLII_NG_Rot2p_complex ER Glycan trimming II
   2 H2O + PAS_chr3_0357_G2M9 -> 2 D-Glucose + PAS_chr3_0357_G1M9  (endoplasmic reticulum)

13181. PAS_chr3_0357_ERNG_FLIII_NG_Rot2p_complex ER Glycan trimming III
   2 H2O + PAS_chr3_0357_G1M9 -> 2 D-Glucose + PAS_chr3_0357_M9  (endoplasmic reticulum)

13182. PAS_chr3_0357_ERNG_FLIV_NG_Mns1p_complex ER demanosylation I
   2 H2O + PAS_chr3_0357_M9 -> 2 D-Mannose + PAS_chr3_0357_M8  (endoplasmic reticulum)

13183. PAS_chr3_0357_M8_COPII_TransM_ERGL1B_sec_Sec12p_Sar1p_Sec23p_Sec24p_Bet1p_Bos1p_complex Pre budding complex forming for soluble proteins
   H2O + GTP + PAS_chr3_0357_M8 -> Phosphate + H+ + GDP + PAS_chr3_0357_M8_COP_coated  (endoplasmic reticulum)

13184. PAS_chr3_0357_M8_COPII_TransM_ERGL1B_sec_Sec12p_Sar1p_Shl23p_Lst1p_Bet1p_Bos1p_complex Pre budding complex forming for soluble proteins
   H2O + GTP + PAS_chr3_0357_M8 -> Phosphate + H+ + GDP + PAS_chr3_0357_M8_COP_coated  (endoplasmic reticulum)

13185. PAS chr3 0357 M9 ERAD misfold sec Kar2p complex
   13 ATP + 13 H2O + PAS_chr3_0357_M9 -> 13 ADP + 13 Phosphate + 13 H+ + PAS_chr3_0357_M9_misf  (endoplasmic reticulum)

13186. PAS chr3 0357 M9 ERAD2B
   PAS_chr3_0357_M9_misf -> PAS_chr3_0357_M9_misf_G1  (endoplasmic reticulum)

13187. PAS_chr3_0357_M9_ER demanosylation_s_ERAD3A_sec_Mns1p_complex
   2 H2O + PAS_chr3_0357_M9_misf_G1 -> 2 D-Mannose + PAS_chr3_0357_M9_misf_G2  (endoplasmic reticulum)

13188. PAS_chr3_0357_M9_ERNG_FL_NG_Htm1p_Pdi1P complex ER demanosylation
   2 H2O + PAS_chr3_0357_M9_misf_G2 -> 2 D-Mannose + PAS_chr3_0357_M9_misf_G3  (endoplasmic reticulum)

13189. PAS chr3 0357 M9 GPImisfoldII
   PAS_chr3_0357_M9_misf_G3 -> PAS_chr3_0357_M9_misf_G4  (endoplasmic reticulum)

13190. PAS_chr3_0357_M9_Survaliancecplx formation of misfoled protein_Yos9p_Hrd3p_Hrd1p_Usa1p_Der1p
   PAS_chr3_0357_M9_misf_G4 -> PAS_chr3_0357_M9_misf_G5  (endoplasmic reticulum)

13191. PAS chr3 0357 M9 cycle accumulation
   PAS_chr3_0357_M9_misf -> PAS_chr3_0357_M9_misf2  (endoplasmic reticulum)

13192. PAS chr3 0357 M9 cycle accumulation sec acc kar2p complex
   130 ATP + 130 H2O + PAS_chr3_0357_M9_misf2 -> 130 ADP + 130 Phosphate + 130 H+ + PAS_chr3_0357_M9_misfolding_acc  (endoplasmic reticulum)

13193. PAS_chr3_0361 folding into c
   PAS_chr3_0361_peptide -> PAS_chr3_0361_folding  (cytoplasm)

13194. PAS_chr3_0361 Misfolding
   PAS_chr3_0361_folding -> PAS_chr3_0361_misfolding  (cytoplasm)

13195. PAS_chr3_0361 Misfolding
   PAS_chr3_0361_misfolding -> PAS_chr3_0361_subunit  (cytoplasm)

13196. r_PAS_chr3_0361_subunit_degradation
   284 H2O + 284 ATP + PAS_chr3_0361_subunit -> 284 H+ + 284 Phosphate + 7 L-Glutamine + 17 L-Glutamate + 284 ADP + 2 L-Methionine + 17 L-Serine + 14 L-Alanine + 15 L-Aspartate + 13 Glycine + 11 L-Asparagine + 5 L-Arginine + 5 L-Tryptophan + 10 L-Phenylalanine + 17 L-Lysine + 6 L-Tyrosine + 11 L-Threonine + 2 L-Cysteine + 22 L-Leucine + 8 L-Histidine + 14 L-Valine + 11 L-Proline + 13 L-Isoleucine  (cytoplasm)

13197. PAS_chr3_0366 folding into c
   PAS_chr3_0366_peptide -> PAS_chr3_0366_folding  (cytoplasm)

13198. PAS_chr3_0366 Misfolding
   PAS_chr3_0366_folding -> PAS_chr3_0366_misfolding  (cytoplasm)

13199. PAS_chr3_0366 Misfolding
   PAS_chr3_0366_misfolding -> PAS_chr3_0366_subunit  (cytoplasm)

13200. r_PAS_chr3_0366_subunit_degradation
   500 H2O + 500 ATP + PAS_chr3_0366_subunit -> 500 H+ + 500 Phosphate + 20 L-Glutamine + 32 L-Glutamate + 500 ADP + 5 L-Methionine + 18 L-Serine + 19 L-Alanine + 26 L-Aspartate + 19 Glycine + 18 L-Asparagine + 17 L-Arginine + 6 L-Tryptophan + 18 L-Phenylalanine + 29 L-Lysine + 14 L-Tyrosine + 19 L-Threonine + 4 L-Cysteine + 38 L-Leucine + 9 L-Histidine + 25 L-Valine + 26 L-Proline + 24 L-Isoleucine  (cytoplasm)

13201. PAS_chr3_0368_Post_translation_PSTA_sec_RAC_complex
   PAS_chr3_0368_peptide -> PAS_chr3_0368_translocate_1  (cytoplasm)

13202. PAS_chr3_0368_Post_translation_PSTA_sec_Ssa1_Ydj1_Snl1_complex
   H2O + ATP + PAS_chr3_0368_translocate_1 -> H+ + Phosphate + ADP + PAS_chr3_0368_translocate_2  (cytoplasm)

13203. PAS_chr3_0368_Post_translation_PSTA_sec_SEC61SEC63C_complex
   PAS_chr3_0368_translocate_2 -> PAS_chr3_0368_translocate_3  (cytoplasm)

13204. PAS_chr3_0368_OG_EROG_Pmt2p_Pmt5p_Pmt1p_Pmt6p_Pmt4p_complex ER O-glycosylation
   Dolichyl phosphate D-mannose + PAS_chr3_0368 -> Dolichyl phosphate + PAS_chr3_0368_OG_M1  (endoplasmic reticulum)

13205. PAS_chr3_0368_OG_M1_ERNG_NG_OSTC_complex ER N-glycosylation
   2 (Glc)3(GlcNAc)2(Man)9(PP-Dol)1 + PAS_chr3_0368_OG_M1 -> 2 Dolichyl phosphate + PAS_chr3_0368_OG_M1_G3M9  (endoplasmic reticulum)

13206. PAS_chr3_0368_OG_M1_ERNG_FLI_NG_Cwh41p_complex ER Glycan trimming I
   2 H2O + PAS_chr3_0368_OG_M1_G3M9 -> 2 D-Glucose + PAS_chr3_0368_OG_M1_G2M9  (endoplasmic reticulum)

13207. PAS_chr3_0368_OG_M1_ERNG_FLII_NG_Rot2p_complex ER Glycan trimming II
   2 H2O + PAS_chr3_0368_OG_M1_G2M9 -> 2 D-Glucose + PAS_chr3_0368_OG_M1_G1M9  (endoplasmic reticulum)

13208. PAS_chr3_0368_OG_M1_ERNG_FLIII_NG_Rot2p_complex ER Glycan trimming III
   2 H2O + PAS_chr3_0368_OG_M1_G1M9 -> 2 D-Glucose + PAS_chr3_0368_OG_M1_M9  (endoplasmic reticulum)

13209. PAS_chr3_0368_OG_M1_ERNG_FLIV_NG_Mns1p_complex ER demanosylation I
   2 H2O + PAS_chr3_0368_OG_M1_M9 -> 2 D-Mannose + PAS_chr3_0368_OG_M1_M8  (endoplasmic reticulum)

13210. PAS_chr3_0368_OG_M1_M8_COPII_TransM_ERGL1B_sec_Sec12p_Sar1p_Sec23p_Sec24p_Bet1p_Bos1p_complex Pre budding complex forming for soluble proteins
   H2O + GTP + PAS_chr3_0368_OG_M1_M8 -> Phosphate + H+ + GDP + PAS_chr3_0368_OG_M1_M8_COP_coated  (endoplasmic reticulum)

13211. PAS_chr3_0368_OG_M1_M8_COPII_TransM_ERGL1B_sec_Sec12p_Sar1p_Shl23p_Lst1p_Bet1p_Bos1p_complex Pre budding complex forming for soluble proteins
   H2O + GTP + PAS_chr3_0368_OG_M1_M8 -> Phosphate + H+ + GDP + PAS_chr3_0368_OG_M1_M8_COP_coated  (endoplasmic reticulum)

13212. PAS chr3 0368 OG M1 M9 ERAD misfold sec Kar2p complex
   30 ATP + 30 H2O + PAS_chr3_0368_OG_M1_M9 -> 30 ADP + 30 Phosphate + 30 H+ + PAS_chr3_0368_OG_M1_M9_misf  (endoplasmic reticulum)

13213. PAS chr3 0368 OG M1 M9 ERAD2B
   PAS_chr3_0368_OG_M1_M9_misf -> PAS_chr3_0368_OG_M1_M9_misf_G1  (endoplasmic reticulum)

13214. PAS_chr3_0368_OG_M1_M9_ER demanosylation_s_ERAD3A_sec_Mns1p_complex
   2 H2O + PAS_chr3_0368_OG_M1_M9_misf_G1 -> 2 D-Mannose + PAS_chr3_0368_OG_M1_M9_misf_G2  (endoplasmic reticulum)

13215. PAS_chr3_0368_OG_M1_M9_ERNG_FL_NG_Htm1p_Pdi1P complex ER demanosylation
   2 H2O + PAS_chr3_0368_OG_M1_M9_misf_G2 -> 2 D-Mannose + PAS_chr3_0368_OG_M1_M9_misf_G3  (endoplasmic reticulum)